# De Novo Triacylglycerol Biosynthesis TG(18:0/20:1(11Z)/20:1(11Z)) (SMP0015952, PW016827)

Organism: Homo sapiens
Category: Metabolic

## Summary
A triglyceride (TG, triacylglycerol, TAG, or triacylglyceride) is an ester derived from glycerol and three fatty acids. Triglycerides are the main constituents of body fat in humans and other animals, as well as vegetable fat. They are also present in the blood to enable the bidirectional transference of adipose fat and blood glucose from the liver, and are a major component of human skin oils. (Wikipedia) De novo biosynthesis of triglycerides is also known as the phosphatidic acid pathway, and it is mainly associated with the liver and adipose tissue. All membrane-localized enzymes are coloured dark green in the image. First, dihydroxyacetone phosphate (or glycerone phosphate) from glycolysis is used by the cytosolic enzyme glycerol-3-phosphate dehydrogenase [NAD(+)] to synthesize sn-glycerol 3-phosphate. Second, the mitochondrial outer membrane enzyme glycerol-3-phosphate acyltransferase esterifies an acyl-group to the sn-1 position of sn-glycerol 3-phosphate to form 1-acyl-sn-glycerol 3-phosphate (lysophosphatidic acid or LPA). The next three steps are localized to the endoplasmic reticulum membrane. The enzyme 1-acyl-sn-glycerol-3-phosphate acyltransferase converts LPA into phosphatidic acid (1,2-diacyl-sn-glycerol 3-phosphate) by esterifying an acyl-group to the sn-2 position of the glycerol backbone. Next, magnesium-dependent phosphatidate phosphatase catalyzes the conversion of phosphatidic acid into diacylglycerol. Last, the enzyme diacylglycerol O-acyltransferase synthesizes triacylglycerol from diacylglycerol and a fatty acyl-CoA.

## Steps
1. NADH + Dihydroxyacetone phosphate + Hydrogen Ion => NAD + Glycerol 3-phosphate; enzyme: Glycerol-3-phosphate dehydrogenase [NAD(+)], cytoplasmic (GPD1)
2. Stearoyl-CoA + Glycerol 3-phosphate => Coenzyme A + LPA(18:0/0:0); enzyme: Glycerol-3-phosphate acyltransferase 1, mitochondrial (GPAM)
3. LPA(18:0/0:0) + Gondoyl-CoA => Coenzyme A + PA(18:0/20:1(11Z)); enzyme: 1-acyl-sn-glycerol-3-phosphate acyltransferase alpha (AGPAT1)
4. Water + PA(18:0/20:1(11Z)) => Phosphate + DG(18:0/20:1(11Z)/0:0); enzyme: Phosphatidate phosphatase LPIN1 (LPIN1)
5. Gondoyl-CoA + DG(18:0/20:1(11Z)/0:0) => Coenzyme A + TG(18:0/20:1(11Z)/20:1(11Z))[iso3]; enzyme: Diacylglycerol O-acyltransferase 1 (DGAT1)

## Linked pathways
Glycolysis via Dihydroxyacetone phosphate

## Proteins
Glycerol-3-phosphate acyltransferase 1, mitochondrial (GPAM, Q9HCL2); Glycerol-3-phosphate dehydrogenase [NAD(+)], cytoplasmic (GPD1, P21695); 1-acyl-sn-glycerol-3-phosphate acyltransferase alpha (AGPAT1, Q99943); Diacylglycerol O-acyltransferase 1 (DGAT1, O75907); Phosphatidate phosphatase LPIN1 (LPIN1, Q14693)

## Metabolites
Coenzyme A; DG(18:0/20:1(11Z)/0:0); Dihydroxyacetone phosphate; Glycerol 3-phosphate; Gondoyl-CoA; Hydrogen Ion; LPA(18:0/0:0); NAD; NADH; PA(18:0/20:1(11Z)); Phosphate; Stearoyl-CoA; TG(18:0/20:1(11Z)/20:1(11Z))[iso3]; Water

## References
PMID 18238778, PMID 21873652, PMID 16214399, PMID 8944226, PMID 24549054, PMID 7772607, PMID 14702039, PMID 17974005